Lactobacillus salivarius strain AH43348 (Tjmoutinho/Lactobacillus): Glycerophospholipid metabolism
Organism: Ligilactobacillus salivarius
10 reactions and 10 genes.
The model file names no subsystems; reactions are grouped by the subsystem or pathway that their identifiers have in BiGG, VMH, KEGG or MetaCyc, so a group may be only a fragment of its pathway.

reaction | equation | compartment | EC | gene rule | PMID
rxn00758_c: sn-Glycero-3-phosphocholine glycerophosphohydrolase | H2O + Glycerophosphocholine -> H+ + Glycerol-3-phosphate + Choline | cytosol | 3.1.4.2, 3.1.4.46 | 1624__SBML_DOTDSBML_DOT__peg_._1459 or 1624__SBML_DOTDSBML_DOT__peg_._1575 | -
rxn00612_c: sn-Glycerol-3-phosphate:NADP+ 2-oxidoreductase | NADP + Glycerol-3-phosphate <-> NADPH + H+ + Glycerone-phosphate | cytosol | 1.1.1.94 | 1624__SBML_DOTDSBML_DOT__peg_._2099 or 1624__SBML_DOTDSBML_DOT__peg_._2099 | -
rxn00611_c: sn-Glycerol-3-phosphate:NAD+ 2-oxidoreductase | NAD + Glycerol-3-phosphate <-> NADH + H+ + Glycerone-phosphate | cytosol | 1.1.1.8, 1.1.1.94 | 1624__SBML_DOTDSBML_DOT__peg_._2099 or 1624__SBML_DOTDSBML_DOT__peg_._2099 | -
rxn05919_c: Acyl-CoA:glycerone-phosphate O-acyltransferase | Glycerone-phosphate + Acyl-CoA <-> CoA + Acylglycerone phosphate | cytosol | 2.3.1.42 | 1624__SBML_DOTDSBML_DOT__peg_._1582 | -
rxn00616_c: sn-Glycerol-3-phosphate:(acceptor) 2-oxidoreductase | FAD + H+ + Glycerol-3-phosphate <-> Glycerone-phosphate + FADH2 | cytosol | 1.1.5.3, 1.1.99.5 | 1624__SBML_DOTDSBML_DOT__peg_._1073 | -
rxn01073_c: sn-Glycero-3-phosphoethanolamine glycerophosphohydrolase | H2O + Glycerophosphoethanolamine <-> H+ + Glycerol-3-phosphate + Aminoethanol | cytosol | 3.1.4.2, 3.1.4.46 | 1624__SBML_DOTDSBML_DOT__peg_._1459 or 1624__SBML_DOTDSBML_DOT__peg_._1575 | -
rxn00621_c: CTP:sn-glycerol-3-phosphate cytidylyltransferase | CTP + Glycerol-3-phosphate <-> PPi + CDPglycerol | cytosol | 2.7.7.39 | 1624__SBML_DOTDSBML_DOT__peg_._1392 or 1624__SBML_DOTDSBML_DOT__peg_._1393 | -
rxn00539_c: ethanolamine ammonia-lyase (acetaldehyde-forming) | Aminoethanol <-> NH3 + Acetaldehyde | cytosol | 4.3.1.7 | 1624__SBML_DOTDSBML_DOT__peg_._173 | -
rxn00751_c: ATP:choline phosphotransferase | ATP + Choline <-> ADP + H+ + Phosphocholine | cytosol | 2.7.1.32 | 1624__SBML_DOTDSBML_DOT__peg_._342 | -
rxn01479_c: CTP:ethanolamine-phosphate cytidylyltransferase | CTP + Phosphoethanolamine <-> PPi + CDPethanolamine | cytosol | 2.7.7.14 | 1624__SBML_DOTDSBML_DOT__peg_._156 | -